SRR9222407.asm1 (Gibbons-Lab/2021_microbiome_course_data): Purine metabolism
Organism: an organism or community that the file does not name
12 reactions and 9 genes.
The model file names no subsystems; reactions are grouped by the subsystem or pathway that their identifiers have in BiGG, VMH, KEGG or MetaCyc, so a group may be only a fragment of its pathway.

1. DGTP:pyruvate 2-O-phosphotransferase, cytosol (AGPOP), EC 2.7.1.40
   DGDP + H+ + Phosphoenolpyruvate -> DGTP + Pyruvate  (cytosol)
   Genes: k141_198_6 or k141_2481_2

2. ANTDR
   ATP + Reduced FMN -> DATP + FMN C17H19N4O9P + H2O  (cytosol)
   Genes: k141_1465_3

3. AP3S
   ADP + ATP + 4 H+ -> P1,P3-Bis(5-adenosyl) triphosphate + Diphosphate  (cytosol)
   Genes: k141_340_1

4. TPHAP
   H2O + P1,P3-Bis(5-adenosyl) triphosphate -> ADP + AMP + 5 H+  (cytosol)

5. ATAH_1
   Allantoate + H2O <-> (-)-Ureidoglycolate + Urea  (cytosol)

6. Deoxyguanosine kinase (DGNSK), EC 2.7.1.113, 2.7.1.145, 2.7.1.74
   ATP + Deoxyguanosine -> ADP + DGMP + H+  (cytosol)
   Genes: k141_2894_3

7. GDPDPKE
   ATP + GTP + 6 H+ -> AMP + PppGpp  (cytosol)
   Genes: k141_2772_5

8. PPGPPDPE
   H2O + PppGpp -> GTP + 7 H+ + Diphosphate  (cytosol)
   Genes: k141_2772_5

9. Ribosylpyrimidine nucleosidase (GNNUC), EC 3.2.2.1, 3.2.2.8
   Guanosine + H2O -> Guanine + D-Ribose  (cytosol)
   Genes: k141_2_1

10. Nucleoside diphosphate kinase  ATPIDP (NDPK9), EC 2.7.4.6
   ATP + IDP <-> ADP + ITP  (cytosol)
   Genes: k141_53_30 or k141_752_4

11. RNTR2_2
   Reduced FMN + GTP -> DGTP + FMN C17H19N4O9P + H2O  (cytosol)
   Genes: k141_1465_3

12. DATP:pyruvate O2-phosphotransferase Purine metabolism EC:2.7.1.40 (r0280)
   DADP + H+ + Phosphoenolpyruvate -> DATP + Pyruvate  (cytosol)
   Genes: k141_198_6 or k141_2481_2